Exchange and demand reactions in Pyramidobacter piscolens (metagenomic species pangenome msp_0409)
Subsystem of Gut microbiome atlas model msp_0409, a genome-scale metabolic model of Pyramidobacter piscolens (metagenomic species pangenome msp_0409). It holds 124 reactions.

Boundary reactions, boundary, both ways: Cl-; Na+; Cu2+; Mg; Ca2+; H2O; H2; Fe2+; fe3; L-Asparagine; L-Aspartate; L-Glutamate; L-Glutamine; L-Histidine; L-Isoleucine; L-Methionine; L-Phenylalanine; L-Threonine; L-Tryptophan; L-Tyrosine; L-Valine; Glycine; L-Proline; Mn2+; Co2+; Folate; H+; Zn2+; L-Serine.

Boundary reactions, boundary, enters the system: Sulfate; Phosphate; Adenosine; AMP; Deoxyadenosine; D-Ribose; Heme; HYXN; Inosine; Niacin; Pyridoxal; Riboflavin; Uracil; Uridine; PAN; Starch.

Boundary reactions, boundary, closed by default: NH3; Nitrite; O2; D-Glucose; Allantoin; Amylotriose; BIOT; Cytidine; D-Alanine; Deoxyguanosine; Deoxyinosine; Deoxyuridine; Glycerol; GSH; Guanine; Homocysteine; L-Alanine; L-Arabinose; L-Arginine; L-Cysteine; L-Inositol; L-Leucine; L-Lysine; Maltose; Ornithine; PPi; XAN; 5'-Deoxyadenosine; BET; Calomide; Cbl; Citrate; Cys-Gly; Maltohexaose; Methanol; N-Acetyl-D-glucosamine; PM; Putrescine; Sorbitol; Spermidine; Sucrose; Taurine; Thiamin; Oxidized glutathione; Adenine; Nicotinamide; 4-Hydroxybenzoate; D-Glutamate; N-Acetyl-D-mannosamine; Siroheme; Menaquinone 7; 2-Demethylmenaquinone 8; Menaquinone 8; Ubiquinone-8; Nicotinamide ribonucleotide; D-Fructose; Oxalate; Arabinan; Amylose; H2O2; Sulfite; N2.

Boundary reactions, boundary, leaves the system: Biomass; Butyrate; D-Lactate; Ethanol; Formate; Propionate; CO2; Acetate; Succinate; (S,S)-2,3-Butanediol; BDOH; H2S; Acetaldehyde; Acetoacetate; Formaldehyde; Fumarate; Isovaleric acid.